One subsystem of Path2Models BMID000000141907, a genome-scale metabolic model of Caldilinea aerophila (strain DSM 14535 / JCM 11387 / NBRC 104270 / STL-6-O1): 3 reactions and 1 gene.
The model assigns no subsystems; reactions are grouped by the KEGG pathway of their KEGG reaction, so a group may be only a fragment of its pathway. Arrows are two-way because the pipeline did not curate directions.

1. ATP:FMN adenylyltransferase, EC 2.7.7.2
   H(+) + ATP + flavin mononucleotide ⇌ diphosphate(3-) + FAD  (intracellular)
   Genes: CLDAP_25320

2. ATP:riboflavin 5'-phosphotransferase, EC 2.7.1.26
   H(+) + flavin mononucleotide + ADP ⇌ riboflavin + ATP  (intracellular)
   Genes: CLDAP_25320

3. CTP:riboflavin 5'-phosphotransferase, EC 2.7.1.161
   H(+) + CDP + flavin mononucleotide ⇌ riboflavin + CTP(3-)  (intracellular)
   Genes: CLDAP_25320

Subsystem: Riboflavin metabolism